A KEGG organism pathway
Organism: Rickettsia rickettsii Hino (Prokaryotes > Bacteria > Alphaproteobacteria > Rickettsia) (part 1 of 3)
Genes are placed on KEGG's reference pathway by orthology. The organism may not use every step.

Reaction sequence 1:
Step 1: Acetyl-[acyl-carrier protein] + Malonyl-[acyl-carrier protein] <=> Acetoacetyl-[acp]. Acetyl-[acyl-carrier protein] + Malonyl-[acyl-carrier protein] <=> Acetoacetyl-[acp] + CO2 + Acyl-carrier protein (R04355, EC 2.3.1.179). Catalysed by 3-oxoacyl-[acyl-carrier-protein] synthase II: RPJ_06505.
Step 2: Acetoacetyl-[acp] <=> (3R)-3-Hydroxybutanoyl-[acyl-carrier protein]. (3R)-3-Hydroxybutanoyl-[acyl-carrier protein] + NADP+ <=> Acetoacetyl-[acp] + NADPH + H+ (R04533, EC 1.1.1.100). Catalysed by 3-oxoacyl-[acyl-carrier protein] reductase: fabG (RPJ_06495).
Step 3: (3R)-3-Hydroxybutanoyl-[acyl-carrier protein] <=> But-2-enoyl-[acyl-carrier protein]. (3R)-3-Hydroxybutanoyl-[acyl-carrier protein] <=> But-2-enoyl-[acyl-carrier protein] + H2O (R04428, EC 4.2.1.59). Catalysed by 3-hydroxyacyl-[acyl-carrier-protein] dehydratase: fabZ (RPJ_00040).
Step 4: But-2-enoyl-[acyl-carrier protein] <=> Butyryl-[acp]. Butyryl-[acp] + NAD+ <=> But-2-enoyl-[acyl-carrier protein] + NADH + H+ (R04429, EC 1.3.1.9). Catalysed by enoyl-[acyl-carrier protein] reductase I: RPJ_02765. Alternatively: Butyryl-[acp] + NADP+ <=> But-2-enoyl-[acyl-carrier protein] + NADPH + H+ (R04430, EC 1.3.1.10). Catalysed by enoyl-[acyl-carrier protein] reductase I: RPJ_02765.
Step 5: Butyryl-[acp] + Malonyl-[acyl-carrier protein] <=> 3-Oxohexanoyl-[acp]. Butyryl-[acp] + Malonyl-[acyl-carrier protein] <=> 3-Oxohexanoyl-[acp] + CO2 + Acyl-carrier protein (R04952, EC 2.3.1.179). Catalysed by 3-oxoacyl-[acyl-carrier-protein] synthase II: RPJ_06505.
Step 6: 3-Oxohexanoyl-[acp] <=> (3R)-3-Hydroxyhexanoyl-[acyl-carrier protein]. (3R)-3-Hydroxyhexanoyl-[acyl-carrier protein] + NADP+ <=> 3-Oxohexanoyl-[acp] + NADPH + H+ (R04953, EC 1.1.1.100). Catalysed by 3-oxoacyl-[acyl-carrier protein] reductase: fabG.
Step 7: (3R)-3-Hydroxyhexanoyl-[acyl-carrier protein] <=> trans-Hex-2-enoyl-[acp]. (3R)-3-Hydroxyhexanoyl-[acyl-carrier protein] <=> trans-Hex-2-enoyl-[acp] + H2O (R04954, EC 4.2.1.59). Catalysed by 3-hydroxyacyl-[acyl-carrier-protein] dehydratase: fabZ.
Step 8: trans-Hex-2-enoyl-[acp] <=> Hexanoyl-[acp]. Hexanoyl-[acp] + NAD+ <=> trans-Hex-2-enoyl-[acp] + NADH + H+ (R04955, EC 1.3.1.9). Catalysed by enoyl-[acyl-carrier protein] reductase I: RPJ_02765. Alternatively: Hexanoyl-[acp] + NADP+ <=> trans-Hex-2-enoyl-[acp] + NADPH + H+ (R04956, EC 1.3.1.10). Catalysed by enoyl-[acyl-carrier protein] reductase I: RPJ_02765.
Step 9: Hexanoyl-[acp] + Malonyl-[acyl-carrier protein] <=> 3-Oxooctanoyl-[acp]. Hexanoyl-[acp] + Malonyl-[acyl-carrier protein] <=> 3-Oxooctanoyl-[acp] + CO2 + Acyl-carrier protein (R04957, EC 2.3.1.179). Catalysed by 3-oxoacyl-[acyl-carrier-protein] synthase II: RPJ_06505.
Step 10: 3-Oxooctanoyl-[acp] <=> (3R)-3-Hydroxyoctanoyl-[acyl-carrier protein]. (3R)-3-Hydroxyoctanoyl-[acyl-carrier protein] + NADP+ <=> 3-Oxooctanoyl-[acp] + NADPH + H+ (R04536, EC 1.1.1.100). Catalysed by 3-oxoacyl-[acyl-carrier protein] reductase: fabG.
Step 11: (3R)-3-Hydroxyoctanoyl-[acyl-carrier protein] <=> trans-Oct-2-enoyl-[acp]. (3R)-3-Hydroxyoctanoyl-[acyl-carrier protein] <=> trans-Oct-2-enoyl-[acp] + H2O (R04537, EC 4.2.1.59). Catalysed by 3-hydroxyacyl-[acyl-carrier-protein] dehydratase: fabZ.
Step 12: trans-Oct-2-enoyl-[acp] <=> Octanoyl-[acp]. Octanoyl-[acp] + NAD+ <=> trans-Oct-2-enoyl-[acp] + NADH + H+ (R04958, EC 1.3.1.9). Catalysed by enoyl-[acyl-carrier protein] reductase I: RPJ_02765. Alternatively: Octanoyl-[acp] + NADP+ <=> trans-Oct-2-enoyl-[acp] + NADPH + H+ (R04959, EC 1.3.1.10). Catalysed by enoyl-[acyl-carrier protein] reductase I: RPJ_02765.
Step 13: Octanoyl-[acp] + Malonyl-[acyl-carrier protein] <=> 3-Oxodecanoyl-[acp]. Octanoyl-[acp] + Malonyl-[acyl-carrier protein] <=> 3-Oxodecanoyl-[acp] + CO2 + Acyl-carrier protein (R04960, EC 2.3.1.179). Catalysed by 3-oxoacyl-[acyl-carrier-protein] synthase II: RPJ_06505.
Step 14: 3-Oxodecanoyl-[acp] <=> (3R)-3-Hydroxydecanoyl-[acyl-carrier protein]. (3R)-3-Hydroxydecanoyl-[acyl-carrier protein] + NADP+ <=> 3-Oxodecanoyl-[acp] + NADPH (R04534, EC 1.1.1.100). Catalysed by 3-oxoacyl-[acyl-carrier protein] reductase: fabG.
Step 15: (3R)-3-Hydroxydecanoyl-[acyl-carrier protein] <=> trans-Dec-2-enoyl-[acp]. (3R)-3-Hydroxydecanoyl-[acyl-carrier protein] <=> trans-Dec-2-enoyl-[acp] + H2O (R04535, EC 4.2.1.59). Catalysed by 3-hydroxyacyl-[acyl-carrier-protein] dehydratase: fabZ.
Step 16: trans-Dec-2-enoyl-[acp] <=> Decanoyl-[acp]. Decanoyl-[acp] + NAD+ <=> trans-Dec-2-enoyl-[acp] + NADH + H+ (R04961, EC 1.3.1.9). Catalysed by enoyl-[acyl-carrier protein] reductase I: RPJ_02765. Alternatively: Decanoyl-[acp] + NADP+ <=> trans-Dec-2-enoyl-[acp] + NADPH + H+ (R04962, EC 1.3.1.10). Catalysed by enoyl-[acyl-carrier protein] reductase I: RPJ_02765.
Step 17: Decanoyl-[acp] + Malonyl-[acyl-carrier protein] <=> 3-Oxododecanoyl-[acp]. Decanoyl-[acp] + Malonyl-[acyl-carrier protein] <=> 3-Oxododecanoyl-[acp] + CO2 + Acyl-carrier protein (R04963, EC 2.3.1.179). Catalysed by 3-oxoacyl-[acyl-carrier-protein] synthase II: RPJ_06505.
Step 18: 3-Oxododecanoyl-[acp] <=> (3R)-3-Hydroxydodecanoyl-[acyl-carrier protein]. (3R)-3-Hydroxydodecanoyl-[acyl-carrier protein] + NADP+ <=> 3-Oxododecanoyl-[acp] + NADPH + H+ (R04964, EC 1.1.1.100). Catalysed by 3-oxoacyl-[acyl-carrier protein] reductase: fabG.
Step 19: (3R)-3-Hydroxydodecanoyl-[acyl-carrier protein] <=> trans-Dodec-2-enoyl-[acp]. (3R)-3-Hydroxydodecanoyl-[acyl-carrier protein] <=> trans-Dodec-2-enoyl-[acp] + H2O (R04965, EC 4.2.1.59). Catalysed by 3-hydroxyacyl-[acyl-carrier-protein] dehydratase: fabZ.
Step 20: trans-Dodec-2-enoyl-[acp] <=> Dodecanoyl-[acyl-carrier protein]. Dodecanoyl-[acyl-carrier protein] + NAD+ <=> trans-Dodec-2-enoyl-[acp] + NADH + H+ (R04724, EC 1.3.1.9). Catalysed by enoyl-[acyl-carrier protein] reductase I: RPJ_02765. Alternatively: Dodecanoyl-[acyl-carrier protein] + NADP+ <=> trans-Dodec-2-enoyl-[acp] + NADPH + H+ (R04725, EC 1.3.1.10). Catalysed by enoyl-[acyl-carrier protein] reductase I: RPJ_02765.
Step 21: Dodecanoyl-[acyl-carrier protein] + Malonyl-[acyl-carrier protein] <=> 3-Oxotetradecanoyl-[acp]. Dodecanoyl-[acyl-carrier protein] + Malonyl-[acyl-carrier protein] <=> 3-Oxotetradecanoyl-[acp] + CO2 + Acyl-carrier protein (R04726, EC 2.3.1.179). Catalysed by 3-oxoacyl-[acyl-carrier-protein] synthase II: RPJ_06505.
Step 22: 3-Oxotetradecanoyl-[acp] <=> (3R)-3-Hydroxytetradecanoyl-[acyl-carrier protein]. (3R)-3-Hydroxytetradecanoyl-[acyl-carrier protein] + NADP+ <=> 3-Oxotetradecanoyl-[acp] + NADPH + H+ (R04566, EC 1.1.1.100). Catalysed by 3-oxoacyl-[acyl-carrier protein] reductase: fabG.
Step 23: (3R)-3-Hydroxytetradecanoyl-[acyl-carrier protein] <=> trans-Tetradec-2-enoyl-[acp]. (3R)-3-Hydroxytetradecanoyl-[acyl-carrier protein] <=> trans-Tetradec-2-enoyl-[acp] + H2O (R04568, EC 4.2.1.59). Catalysed by 3-hydroxyacyl-[acyl-carrier-protein] dehydratase: fabZ.
Step 24: trans-Tetradec-2-enoyl-[acp] <=> Tetradecanoyl-[acp]. Tetradecanoyl-[acp] + NAD+ <=> trans-Tetradec-2-enoyl-[acp] + NADH + H+ (R04966, EC 1.3.1.9). Catalysed by enoyl-[acyl-carrier protein] reductase I: RPJ_02765. Alternatively: Tetradecanoyl-[acp] + NADP+ <=> trans-Tetradec-2-enoyl-[acp] + NADPH + H+ (R04967, EC 1.3.1.10). Catalysed by enoyl-[acyl-carrier protein] reductase I: RPJ_02765.
Step 25: Tetradecanoyl-[acp] + Malonyl-[acyl-carrier protein] <=> 3-Oxohexadecanoyl-[acp]. Tetradecanoyl-[acp] + Malonyl-[acyl-carrier protein] <=> 3-Oxohexadecanoyl-[acp] + CO2 + Acyl-carrier protein (R04968, EC 2.3.1.179). Catalysed by 3-oxoacyl-[acyl-carrier-protein] synthase II: RPJ_06505.
Step 26: 3-Oxohexadecanoyl-[acp] <=> (3R)-3-Hydroxypalmitoyl-[acyl-carrier protein]. (3R)-3-Hydroxypalmitoyl-[acyl-carrier protein] + NADP+ <=> 3-Oxohexadecanoyl-[acp] + NADPH + H+ (R04543, EC 1.1.1.100). Catalysed by 3-oxoacyl-[acyl-carrier protein] reductase: fabG.
Step 27: (3R)-3-Hydroxypalmitoyl-[acyl-carrier protein] <=> trans-Hexadec-2-enoyl-[acp]. (3R)-3-Hydroxypalmitoyl-[acyl-carrier protein] <=> trans-Hexadec-2-enoyl-[acp] + H2O (R04544, EC 4.2.1.59). Catalysed by 3-hydroxyacyl-[acyl-carrier-protein] dehydratase: fabZ.
Step 28: trans-Hexadec-2-enoyl-[acp] <=> Hexadecanoyl-[acp]. Hexadecanoyl-[acp] + NAD+ <=> trans-Hexadec-2-enoyl-[acp] + NADH + H+ (R04969, EC 1.3.1.9). Catalysed by enoyl-[acyl-carrier protein] reductase I: RPJ_02765. Alternatively: Hexadecanoyl-[acp] + NADP+ <=> trans-Hexadec-2-enoyl-[acp] + NADPH + H+ (R04970, EC 1.3.1.10). Catalysed by enoyl-[acyl-carrier protein] reductase I: RPJ_02765.

Reaction sequence 2:
Step 1: Acetyl-CoA + Oxaloacetate <=> Citrate. Citrate + CoA <=> Acetyl-CoA + H2O + Oxaloacetate (R00351, EC 2.3.3.1). Catalysed by citrate synthase: gltA (RPJ_07185).
Step 2: Citrate <=> Isocitrate. Citrate <=> cis-Aconitate + H2O (R01325, EC 4.2.1.3). Catalysed by aconitate hydratase A / 2-methylisocitrate dehydratase: RPJ_06745. Then: Isocitrate <=> cis-Aconitate + H2O (R01900, EC 4.2.1.3). Catalysed by aconitate hydratase A / 2-methylisocitrate dehydratase: RPJ_06745. Alternatively: Citrate <=> Isocitrate (R01324, EC 4.2.1.3). Catalysed by aconitate hydratase A / 2-methylisocitrate dehydratase: RPJ_06745.
Step 3: Isocitrate <=> 2-Oxoglutarate. Isocitrate + NADP+ <=> Oxalosuccinate + NADPH + H+ (R01899, EC 1.1.1.42). Catalysed by isocitrate dehydrogenase: RPJ_01985. Then: Oxalosuccinate <=> 2-Oxoglutarate + CO2 (R00268, EC 1.1.1.42). Catalysed by isocitrate dehydrogenase: RPJ_01985. Alternatively: Isocitrate + NADP+ <=> 2-Oxoglutarate + CO2 + NADPH + H+ (R00267, EC 1.1.1.42). Catalysed by isocitrate dehydrogenase: RPJ_01985.
Step 4: 2-Oxoglutarate + Enzyme N6-(lipoyl)lysine => [Dihydrolipoyllysine-residue succinyltransferase] S-succinyldihydrolipoyllysine. 2-Oxoglutarate + Thiamin diphosphate <=> 3-Carboxy-1-hydroxypropyl-ThPP + CO2 (R00621, EC 1.2.4.2). Catalysed by 2-oxoglutarate dehydrogenase E1 component: sucA (RPJ_01285). Then: 3-Carboxy-1-hydroxypropyl-ThPP + Enzyme N6-(lipoyl)lysine <=> [Dihydrolipoyllysine-residue succinyltransferase] S-succinyldihydrolipoyllysine + Thiamin diphosphate (R03316, EC 1.2.4.2). Catalysed by 2-oxoglutarate dehydrogenase E1 component: sucA. Alternatively: 2-Oxoglutarate + Enzyme N6-(lipoyl)lysine <=> [Dihydrolipoyllysine-residue succinyltransferase] S-succinyldihydrolipoyllysine + CO2 (R01700, EC 1.2.4.2). Catalysed by 2-oxoglutarate dehydrogenase E1 component: sucA.
Step 5: [Dihydrolipoyllysine-residue succinyltransferase] S-succinyldihydrolipoyllysine => Succinyl-CoA + Enzyme N6-(dihydrolipoyl)lysine. Succinyl-CoA + Enzyme N6-(dihydrolipoyl)lysine <=> CoA + [Dihydrolipoyllysine-residue succinyltransferase] S-succinyldihydrolipoyllysine (R02570, EC 2.3.1.61). Catalysed by 2-oxoglutarate dehydrogenase E2 component (dihydrolipoamide succinyltransferase): RPJ_01275.
Step 6: Enzyme N6-(dihydrolipoyl)lysine <=> Enzyme N6-(lipoyl)lysine. Enzyme N6-(dihydrolipoyl)lysine + NAD+ <=> Enzyme N6-(lipoyl)lysine + NADH + H+ (R07618, EC 1.8.1.4). Catalysed by dihydrolipoyl dehydrogenase: RPJ_04280, RPJ_06775.
Step 7: Succinyl-CoA <=> Succinate. ATP + Succinate + CoA <=> ADP + Orthophosphate + Succinyl-CoA (R00405, EC 6.2.1.5). Catalysed by succinyl-CoA synthetase alpha subunit: RPJ_03330; succinyl-CoA synthetase beta subunit: sucC (RPJ_03335).
Step 8: Succinate <=> Fumarate. Quinone + Succinate <=> Hydroquinone + Fumarate (R02164, EC 1.3.5.1). Catalysed by succinate dehydrogenase flavoprotein subunit: sdhA (RPJ_00960); succinate dehydrogenase iron-sulfur subunit: sdhB (RPJ_00425); succinate dehydrogenase cytochrome b subunit: RPJ_00950; succinate dehydrogenase membrane anchor subunit: RPJ_00955.
Step 9: Fumarate <=> (S)-Malate. (S)-Malate <=> Fumarate + H2O (R01082, EC 4.2.1.2). Catalysed by fumarate hydratase, class II: fumC (RPJ_05595).
Step 10: (S)-Malate <=> Oxaloacetate. (S)-Malate + NAD+ <=> Oxaloacetate + NADH + H+ (R00342, EC 1.1.1.37). Catalysed by malate dehydrogenase: RPJ_02910.

Reaction sequence 3:
Step 1: ADP <=> dADP. dADP + Thioredoxin disulfide + H2O <=> Thioredoxin + ADP (R02017, EC 1.17.4.1). Catalysed by ribonucleoside-diphosphate reductase alpha chain: RPJ_03645; ribonucleoside-diphosphate reductase beta chain: nrdF (RPJ_03655).
Step 2: dADP <=> dATP. ATP + dADP <=> ADP + dATP (R01137, EC 2.7.4.6). Catalysed by nucleoside-diphosphate kinase: ndk (RPJ_00500).
Step 3: New starting compound: GDP <=> dGDP. dGDP + Thioredoxin disulfide + H2O <=> GDP + Thioredoxin (R02019, EC 1.17.4.1). Catalysed by ribonucleoside-diphosphate reductase alpha chain: RPJ_03645; ribonucleoside-diphosphate reductase beta chain: nrdF.
Step 4: dGDP <=> dGTP. ATP + dGDP <=> ADP + dGTP (R01857, EC 2.7.4.6). Catalysed by nucleoside-diphosphate kinase: ndk.
Step 5: New starting compound: CDP <=> dCDP. dCDP + Thioredoxin disulfide + H2O <=> Thioredoxin + CDP (R02024, EC 1.17.4.1). Catalysed by ribonucleoside-diphosphate reductase alpha chain: RPJ_03645; ribonucleoside-diphosphate reductase beta chain: nrdF.
Step 6: dCDP <=> dCTP. ATP + dCDP <=> ADP + dCTP (R02326, EC 2.7.4.6). Catalysed by nucleoside-diphosphate kinase: ndk.
Step 7: New starting compound: UDP <=> dUDP. dUDP + Thioredoxin disulfide + H2O <=> Thioredoxin + UDP (R02018, EC 1.17.4.1). Catalysed by ribonucleoside-diphosphate reductase alpha chain: RPJ_03645; ribonucleoside-diphosphate reductase beta chain: nrdF.
Step 8: dUDP <=> dUTP. ATP + dUDP <=> ADP + dUTP (R02331, EC 2.7.4.6). Catalysed by nucleoside-diphosphate kinase: ndk.

Reaction sequence 4:
Step 1: GTP <=> Formamidopyrimidine nucleoside triphosphate. GTP + H2O <=> Formamidopyrimidine nucleoside triphosphate (R00428, EC 3.5.4.16). Catalysed by GTP cyclohydrolase IA: folE (RPJ_02960).
Step 2: Formamidopyrimidine nucleoside triphosphate <=> 2,5-Diaminopyrimidine nucleoside triphosphate. Formamidopyrimidine nucleoside triphosphate + H2O <=> 2,5-Diaminopyrimidine nucleoside triphosphate + Formate (R05046, EC 3.5.4.16). Catalysed by GTP cyclohydrolase IA: folE.
Step 3: 2,5-Diaminopyrimidine nucleoside triphosphate <=> 2,5-Diamino-6-(5'-triphosphoryl-3',4'-trihydroxy-2'-oxopentyl)-amino-4-oxopyrimidine (R05048, EC 3.5.4.16). Catalysed by GTP cyclohydrolase IA: folE.
Step 4: 2,5-Diamino-6-(5'-triphosphoryl-3',4'-trihydroxy-2'-oxopentyl)-amino-4-oxopyrimidine <=> 7,8-Dihydroneopterin 3'-triphosphate. 7,8-Dihydroneopterin 3'-triphosphate + H2O <=> 2,5-Diamino-6-(5'-triphosphoryl-3',4'-trihydroxy-2'-oxopentyl)-amino-4-oxopyrimidine (R04639, EC 3.5.4.16). Catalysed by GTP cyclohydrolase IA: folE.
Step 5: 7,8-Dihydroneopterin 3'-triphosphate <=> 6-Carboxy-5,6,7,8-tetrahydropterin. 7,8-Dihydroneopterin 3'-triphosphate + H2O <=> 6-Carboxy-5,6,7,8-tetrahydropterin + Acetaldehyde + Triphosphate (R09959, EC 4.1.2.50). Catalysed by 6-pyruvoyltetrahydropterin/6-carboxytetrahydropterin synthase: RPJ_01270.
Step 6: 6-Carboxy-5,6,7,8-tetrahydropterin <=> 7-Carboxy-7-carbaguanine. 6-Carboxy-5,6,7,8-tetrahydropterin <=> 7-Carboxy-7-carbaguanine + Ammonia (R10002, EC 4.3.99.3). Catalysed by 7-carboxy-7-deazaguanine synthase: RPJ_05150.
Step 7: 7-Carboxy-7-carbaguanine <=> 7-Cyano-7-carbaguanine. 2 ATP + Ammonia + 7-Carboxy-7-carbaguanine <=> 2 AMP + 2 Diphosphate + 7-Cyano-7-carbaguanine (R09978, EC 6.3.4.20). Catalysed by 7-cyano-7-deazaguanine synthase: RPJ_05940.
Step 8: 7-Cyano-7-carbaguanine <=> 7-Aminomethyl-7-carbaguanine. 7-Aminomethyl-7-carbaguanine + 2 NADP+ <=> 7-Cyano-7-carbaguanine + 2 NADPH + 2 H+ (R07605, EC 1.7.1.13). Catalysed by 7-cyano-7-deazaguanine reductase: queF (RPJ_00605).

Reaction sequence 5:
Step 1: UDP <=> dUDP. Reaction R02018 (RPJ_03645, nrdF), as in step 7 of reaction sequence 3.
Step 2: dUDP <=> dUTP. Reaction R02331 (ndk), as in step 8 of reaction sequence 3.
Step 3: dUTP <=> dUMP. dUTP + H2O <=> dUMP + Diphosphate (R02100, EC 3.6.1.23). Catalysed by dUTP diphosphatase: dut (RPJ_03060).
Step 4: dUMP <=> dTMP. 5,10-Methylenetetrahydrofolate + dUMP + NADPH + H+ <=> Tetrahydrofolate + dTMP + NADP+ (R06613, EC 2.1.1.148). Catalysed by thymidylate synthase (FAD): thyX (RPJ_02270).
Step 5: dTMP <=> dTDP. ATP + dTMP <=> ADP + dTDP (R02094, EC 2.7.4.9). Catalysed by dTMP kinase: tmk (RPJ_05810).
Step 6: dTDP <=> dTTP. ATP + dTDP <=> ADP + dTTP (R02093, EC 2.7.4.6). Catalysed by nucleoside-diphosphate kinase: ndk.

Reaction sequence 6:
Step 1: UMP <=> UDP. ATP + UMP <=> ADP + UDP (R00158, EC 2.7.4.22). Catalysed by uridylate kinase: pyrH (RPJ_01105).
Step 2: UDP <=> UTP. ATP + UDP <=> ADP + UTP (R00156, EC 2.7.4.6). Catalysed by nucleoside-diphosphate kinase: ndk.
Step 3: UTP <=> CTP. ATP + UTP + Ammonia <=> ADP + Orthophosphate + CTP (R00571, EC 6.3.4.2). Catalysed by CTP synthase: pyrG (RPJ_02935). Alternatively: ATP + UTP + L-Glutamine + H2O <=> ADP + Orthophosphate + CTP + L-Glutamate (R00573, EC 6.3.4.2). Catalysed by CTP synthase: pyrG.
Step 4: CTP <=> CDP. ATP + CDP <=> ADP + CTP (R00570, EC 2.7.4.6). Catalysed by nucleoside-diphosphate kinase: ndk.

Reaction sequence 7:
Step 1: Octanoyl-[acp] <=> [Lipoyl-carrier protein E2]-N6-octanoyl-L-lysine. Octanoyl-[acp] + Lipoyl-carrier protein E2 <=> [Lipoyl-carrier protein E2]-N6-octanoyl-L-lysine + Acyl-carrier protein (R12427, EC 2.3.1.181). Catalysed by lipoyl(octanoyl) transferase: RPJ_07465.
Step 2: [Lipoyl-carrier protein E2]-N6-octanoyl-L-lysine <=> Enzyme N6-(dihydrolipoyl)lysine. [Lipoyl-carrier protein E2]-N6-octanoyl-L-lysine + [Fe-S] cluster scaffold protein carrying a [4Fe-4S]2+ cluster + 2 S-Adenosyl-L-methionine + 2 Reduced [2Fe-2S] ferredoxin + 8 H+ <=> Enzyme N6-(dihydrolipoyl)lysine + [Fe-S] cluster scaffold protein + 2 Hydrogen sulfide + 4 Fe2+ + 2 L-Methionine + 2 5'-Deoxyadenosine + 2 Oxidized [2Fe-2S] ferredoxin (R12423, EC 2.8.1.8). Catalysed by lipoyl synthase: RPJ_06305.
Step 3: From the substrate of step 1: Octanoyl-[acp] <=> [Glycine cleavage system H]-N6-octanoyl-L-lysine. Octanoyl-[acp] + Glycine cleavage system H <=> [Glycine cleavage system H]-N6-octanoyl-L-lysine + Acyl-carrier protein (R12428, EC 2.3.1.181). Catalysed by lipoyl(octanoyl) transferase: RPJ_07465.
Step 4: [Glycine cleavage system H]-N6-octanoyl-L-lysine <=> Dihydrolipoylprotein. [Glycine cleavage system H]-N6-octanoyl-L-lysine + [Fe-S] cluster scaffold protein carrying a [4Fe-4S]2+ cluster + 2 S-Adenosyl-L-methionine + 2 Reduced [2Fe-2S] ferredoxin + 8 H+ <=> Dihydrolipoylprotein + [Fe-S] cluster scaffold protein + 2 Hydrogen sulfide + 4 Fe2+ + 2 L-Methionine + 2 5'-Deoxyadenosine + 2 Oxidized [2Fe-2S] ferredoxin (R12424, EC 2.8.1.8). Catalysed by lipoyl synthase: RPJ_06305.

Reaction sequence 8:
Step 1: Phosphatidate <=> CDP-diacylglycerol. CTP + Phosphatidate <=> Diphosphate + CDP-diacylglycerol (R01799, EC 2.7.7.41). Catalysed by phosphatidate cytidylyltransferase: RPJ_03290.
Step 2: CDP-diacylglycerol <=> Phosphatidylserine. CDP-diacylglycerol + L-Serine <=> CMP + Phosphatidylserine (R01800, EC 2.7.8.8). Catalysed by CDP-diacylglycerol---serine O-phosphatidyltransferase: RPJ_01830.
Step 3: Phosphatidylserine <=> Phosphatidylethanolamine. Phosphatidylserine <=> Phosphatidylethanolamine + CO2 (R02055, EC 4.1.1.65). Catalysed by phosphatidylserine decarboxylase: RPJ_01825.

Reaction sequence 9:
Step 1: (S)-Malate <=> Pyruvate + CO2. (S)-Malate + NADP+ <=> Pyruvate + CO2 + NADPH + H+ (R00216, EC 1.1.1.40). Catalysed by malate dehydrogenase (oxaloacetate-decarboxylating)(NADP+): RPJ_02840.
Step 2: Pyruvate <=> Phosphoenolpyruvate. ATP + Pyruvate + Orthophosphate <=> AMP + Phosphoenolpyruvate + Diphosphate (R00206, EC 2.7.9.1). Catalysed by pyruvate, orthophosphate dikinase: RPJ_03790.

Reaction sequence 10 (genes listed for only part of it):
Step 1: GTP <=> Formamidopyrimidine nucleoside triphosphate. Reaction R00428 (folE), as in step 1 of reaction sequence 4.
Step 2: Formamidopyrimidine nucleoside triphosphate <=> 2,5-Diaminopyrimidine nucleoside triphosphate. Reaction R05046 (folE), as in step 2 of reaction sequence 4.
Step 3: 2,5-Diaminopyrimidine nucleoside triphosphate <=> 2,5-Diamino-6-(5'-triphosphoryl-3',4'-trihydroxy-2'-oxopentyl)-amino-4-oxopyrimidine. Reaction R05048 (folE), as in step 3 of reaction sequence 4.
Step 4: 2,5-Diamino-6-(5'-triphosphoryl-3',4'-trihydroxy-2'-oxopentyl)-amino-4-oxopyrimidine <=> 7,8-Dihydroneopterin 3'-triphosphate. Reaction R04639 (folE), as in step 4 of reaction sequence 4.
Step 5: 7,8-Dihydroneopterin 3'-triphosphate <=> Dihydroneopterin phosphate. Reaction R04638. No gene is listed for this step.
Step 6: Dihydroneopterin phosphate <=> 7,8-Dihydroneopterin. Reaction R04621. No gene is listed for this step.
Step 7: 7,8-Dihydroneopterin <=> 6-(Hydroxymethyl)-7,8-dihydropterin. Reaction R03504. No gene is listed for this step.
Step 8: 6-(Hydroxymethyl)-7,8-dihydropterin <=> 6-Hydroxymethyl-7,8-dihydropterin diphosphate. ATP + 6-(Hydroxymethyl)-7,8-dihydropterin <=> AMP + 6-Hydroxymethyl-7,8-dihydropterin diphosphate (R03503, EC 2.7.6.3). Catalysed by 2-amino-4-hydroxy-6-hydroxymethyldihydropteridine diphosphokinase / dihydropteroate synthase: RPJ_00225.
Step 9: From the product of step 7: 6-(Hydroxymethyl)-7,8-dihydropterin <=> Dihydropteroate. 6-(Hydroxymethyl)-7,8-dihydropterin + 4-Aminobenzoate <=> Dihydropteroate + H2O (R03066, EC 2.5.1.15). Catalysed by 2-amino-4-hydroxy-6-hydroxymethyldihydropteridine diphosphokinase / dihydropteroate synthase: RPJ_00225.
Step 10: From the product of step 8: 6-Hydroxymethyl-7,8-dihydropterin diphosphate <=> Dihydropteroate. 6-Hydroxymethyl-7,8-dihydropterin diphosphate + 4-Aminobenzoate <=> Diphosphate + Dihydropteroate (R03067, EC 2.5.1.15). Catalysed by 2-amino-4-hydroxy-6-hydroxymethyldihydropteridine diphosphokinase / dihydropteroate synthase: RPJ_00225.
Step 11: Dihydropteroate <=> Dihydrofolate. ATP + Dihydropteroate + L-Glutamate <=> ADP + Orthophosphate + Dihydrofolate (R02237, EC 6.3.2.12, 6.3.2.17). Catalysed by dihydrofolate synthase / folylpolyglutamate synthase: RPJ_03810.
Step 12: Dihydrofolate <=> Tetrahydrofolate. Tetrahydrofolate + NAD+ <=> Dihydrofolate + NADH + H+ (R00936, EC 1.5.1.3). Catalysed by dihydrofolate reductase: RPJ_00215. Alternatively: Tetrahydrofolate + NADP+ <=> Dihydrofolate + NADPH + H+ (R00939, EC 1.5.1.3). Catalysed by dihydrofolate reductase: RPJ_00215.

Reaction sequence 11:
Step 1: UDP-N-acetyl-alpha-D-glucosamine <=> UDP-3-O-(3-hydroxytetradecanoyl)-N-acetylglucosamine. (3R)-3-Hydroxytetradecanoyl-[acyl-carrier protein] + UDP-N-acetyl-alpha-D-glucosamine <=> Acyl-carrier protein + UDP-3-O-(3-hydroxytetradecanoyl)-N-acetylglucosamine (R04567, EC 2.3.1.129). Catalysed by UDP-N-acetylglucosamine acyltransferase: RPJ_00035.
Step 2: UDP-3-O-(3-hydroxytetradecanoyl)-N-acetylglucosamine <=> UDP-3-O-(3-hydroxytetradecanoyl)-D-glucosamine. UDP-3-O-(3-hydroxytetradecanoyl)-N-acetylglucosamine + H2O <=> UDP-3-O-(3-hydroxytetradecanoyl)-D-glucosamine + Acetate (R04587, EC 3.5.1.108). Catalysed by UDP-3-O-[3-hydroxymyristoyl] N-acetylglucosamine deacetylase: lpxC (RPJ_01905).
Step 3: UDP-3-O-(3-hydroxytetradecanoyl)-D-glucosamine <=> UDP-2,3-bis(3-hydroxytetradecanoyl)glucosamine. UDP-3-O-(3-hydroxytetradecanoyl)-D-glucosamine + (3R)-3-Hydroxytetradecanoyl-[acyl-carrier protein] <=> UDP-2,3-bis(3-hydroxytetradecanoyl)glucosamine + Acyl-carrier protein (R04550, EC 2.3.1.191). Catalysed by UDP-3-O-[3-hydroxymyristoyl] glucosamine N-acyltransferase: lpxD (RPJ_00045).
Step 4: UDP-2,3-bis(3-hydroxytetradecanoyl)glucosamine <=> Lipid X. UDP-2,3-bis(3-hydroxytetradecanoyl)glucosamine + H2O <=> UMP + Lipid X (R04549, EC 3.6.1.54). Catalysed by UDP-2,3-diacylglucosamine hydrolase: RPJ_06160.
Step 5: UDP-2,3-bis(3-hydroxytetradecanoyl)glucosamine + Lipid X <=> Lipid A disaccharide. UDP-2,3-bis(3-hydroxytetradecanoyl)glucosamine + Lipid X <=> UDP + Lipid A disaccharide (R04606, EC 2.4.1.182). Catalysed by lipid-A-disaccharide synthase: lpxB (RPJ_02460).
Step 6: Lipid A disaccharide <=> 2,3,2'3'-Tetrakis(3-hydroxytetradecanoyl)-D-glucosaminyl-1,6-beta-D-glucosamine 1,4'-bisphosphate. ATP + Lipid A disaccharide <=> ADP + 2,3,2'3'-Tetrakis(3-hydroxytetradecanoyl)-D-glucosaminyl-1,6-beta-D-glucosamine 1,4'-bisphosphate (R04657, EC 2.7.1.130). Catalysed by tetraacyldisaccharide 4'-kinase: lpxK (RPJ_06080).

Name of this pathway: Metabolic pathways - Rickettsia rickettsii Hino
KEGG pathway rrn01100
Class: Pathway map
